CS_bin_14_pep (JianfengLiu1/Biohydrogen_GEMs_iMeta): Transport, extracellular
Organism: an organism or community that the file does not name
23 reactions and 6 genes.
The model file names no subsystems; reactions are grouped by the subsystem or pathway that their identifiers have in BiGG, VMH, KEGG or MetaCyc, so a group may be only a fragment of its pathway.

1. Acetaldehyde reversible transport
   Acetaldehyde [extracellular space] ⇌ Acetaldehyde [cytosol]
   Genes: none (spontaneous)
   MetaNetX MNXR95212

2. Acetate transporter
   Acetate [extracellular space] → Acetate [cytosol]
   Genes: CS_bin_14_GM001591
   Rhea 27814, 27815; MetaNetX MNXR95431

3. L arganine reversible transport via proton symport
   L-Arginine [extracellular space] + H+ [extracellular space] → L-Arginine [cytosol] + H+ [cytosol]
   MetaNetX MNXR95953

4. Benzoate transport (diffusion)
   Benzoate [extracellular space] ⇌ Benzoate [cytosol]
   Genes: none (spontaneous)
   Rhea 32811, 32812; MetaNetX MNXR96370

5. CO2 transporter via diffusion
   CO2 [extracellular space] ⇌ CO2 [cytosol]
   Genes: none (spontaneous)
   MetaNetX MNXR96810

6. Iron  II  transport
   Fe2+ [extracellular space] → Fe2+ [cytosol]
   Genes: CS_bin_14_GM001047
   Rhea 28486, 28487; MetaNetX MNXR99505

7. L glutamine reversible transport via proton symport
   L-Glutamine [extracellular space] + H+ [extracellular space] → L-Glutamine [cytosol] + H+ [cytosol]
   MetaNetX MNXR100260

8. H2O transport via diffusion
   H2O [extracellular space] ⇌ H2O [cytosol]
   Genes: none (spontaneous)
   Rhea 29667, 29668; MetaNetX MNXR98641

9. Potassium reversible transport  via proton symport
   H+ [extracellular space] + Potassium [extracellular space] → H+ [cytosol] + Potassium [cytosol]
   Genes: CS_bin_14_GM000698 or CS_bin_14_GM000840 or (CS_bin_14_GM000698 and CS_bin_14_GM000840)
   Rhea 28490, 28491; MetaNetX MNXR100951

10. L lysine reversible transport via proton symport
   H+ [extracellular space] + L-Lysine [extracellular space] → H+ [cytosol] + L-Lysine [cytosol]
   Rhea 28911, 28912; MetaNetX MNXR101266

11. Maltose transport in via proton symport
   H+ [extracellular space] + Maltose [extracellular space] → H+ [cytosol] + Maltose [cytosol]
   MetaNetX MNXR101365

12. Nmntp
   H+ [extracellular space] + NMN [extracellular space] → H+ [cytosol] + NMN [cytosol]
   MetaNetX MNXR101973

13. Phosphate reversible transport via symport
   H+ [extracellular space] + Phosphate [extracellular space] → H+ [cytosol] + Phosphate [cytosol]
   Genes: CS_bin_14_GM000323
   Rhea 29939, 29940; MetaNetX MNXR102872

14. L proline reversible transport via proton symport
   H+ [extracellular space] + L-Proline [extracellular space] → H+ [cytosol] + L-Proline [cytosol]
   Rhea 28963, 28964; MetaNetX MNXR103211

15. Na+/Proline-L symporter
   Sodium [extracellular space] + L-Proline [extracellular space] → Sodium [cytosol] + L-Proline [cytosol]
   Rhea 28967, 28968; MetaNetX MNXR103197

16. Spermidine transport in via proton antiport
   H+ [extracellular space] + Spermidine [cytosol] → H+ [cytosol] + Spermidine [extracellular space]
   Genes: CS_bin_14_GM001624
   Rhea 28735, 28736; MetaNetX MNXR104497

17. Thiamine transport in via proton symport
   H+ [extracellular space] + Thiamin [extracellular space] → H+ [cytosol] + Thiamin [cytosol]
   MetaNetX MNXR138863

Boundary reactions, cytosol, both ways: N-Formimidoyl-L-glutamate.

Boundary reactions, extracellular space, both ways: Glycolaldehyde; Hypoxanthine; Nicotinate; Nitric oxide; L-Homoserine.